One subsystem of filtered-Reactions.tbl (DriesClose/Validation-PaRMMoSaHN), a genome-scale metabolic model of an organism or community that the file does not name: 12 reactions and 1 gene.

reaction | equation | compartment | EC | gene rule | PMID
ATP:2'-deoxy-5-hydroxymethylcytidine-5'-diphosphate phosphotransferase | ATP + 2'-Deoxy-5-hydroxymethylcytidine-5'-diphosphate <=> ADP + 2'-Deoxy-5-hydroxymethylcytidine-5'-triphosphate | cytosol | 2.7.4.6 | NOEMGP_16245 | -
ATP:UDP phosphotransferase | ATP + UDP <=> ADP + UTP | cytosol | 2.7.4.6 | NOEMGP_16245 | -
ATP:GDP phosphotransferase | ATP + GDP <=> ADP + GTP | cytosol | 2.7.4.6 | NOEMGP_16245 | -
ATP:nucleoside-diphosphate phosphotransferase | ATP + NDP <=> ADP + NTP | cytosol | 2.7.4.6 | NOEMGP_16245 | -
ATP:CDP phosphotransferase | ATP + CDP <=> ADP + CTP | cytosol | 2.7.4.6 | NOEMGP_16245 | -
ATP:IDP phosphotransferase | ATP + IDP <=> ADP + ITP | cytosol | 2.7.4.6 | NOEMGP_16245 | -
ATP:dADP phosphotransferase | ATP + dADP <=> ADP + dATP | cytosol | 2.7.4.6 | NOEMGP_16245 | -
ATP:dGDP phosphotransferase | ATP + dGDP <=> ADP + dGTP | cytosol | 2.7.4.6 | NOEMGP_16245 | -
ATP:dTDP phosphotransferase | ATP + dTDP <=> ADP + TTP | cytosol | 2.7.4.6 | NOEMGP_16245 | -
ATP:dCDP phosphotransferase | ATP + dCDP <=> ADP + dCTP | cytosol | 2.7.4.6 | NOEMGP_16245 | -
ATP:dUDP phosphotransferase | ATP + dUDP <=> ADP + dUTP | cytosol | 2.7.4.6 | NOEMGP_16245 | -
ATP:dIDP phosphotransferase | ATP + dIDP <=> ADP + dITP | cytosol | 2.7.4.6 | NOEMGP_16245 | -

Subsystem: pyrimidine deoxyribonucleotide phosphorylation